A KEGG organism pathway
Organism: Pseudomonas aeruginosa NCGM 1900 (Prokaryotes > Bacteria > other Gammaproteobacteria > Pseudomonas)
Projected from a reference pathway through KEGG orthologs, so not all of it need apply to this organism.

Reactions
  L-Tryptophan => L-Formylkynurenine. L-Tryptophan + Oxygen <=> L-Formylkynurenine (R00678, EC 1.13.11.11). Catalysed by tryptophan 2,3-dioxygenase: NCGM1900_3939.
  L-Formylkynurenine => L-Kynurenine. L-Formylkynurenine + H2O <=> Formate + L-Kynurenine (R01959, EC 3.5.1.9). Catalysed by arylformamidase: kynB (NCGM1900_4400).
  3-Hydroxy-L-kynurenine => 3-Hydroxyanthranilate. 3-Hydroxy-L-kynurenine + H2O <=> 3-Hydroxyanthranilate + L-Alanine (R02668, EC 3.7.1.3). Catalysed by kynureninase: NCGM1900_4401.
  3-Hydroxyanthranilate => Cinnavalininate. 2 3-Hydroxyanthranilate + 4 Oxygen <=> Cinnavalininate + 2 Superoxide + 2 Hydrogen peroxide + 2 H+ (R02670, EC 1.11.1.6). Catalysed by catalase: katA (NCGM1900_0723), katA (NCGM1900_1695), katB (NCGM1900_2456), NCGM1900_2457, katE (NCGM1900_4334).
  Indole-3-acetaldehyde => Indole-3-acetate. Indole-3-acetaldehyde + NAD+ + H2O <=> Indole-3-acetate + NADH + H+ (R02678, EC 1.2.1.3). Catalysed by aldehyde dehydrogenase (NAD+): pchA (NCGM1900_5640).
  (Indol-3-yl)acetamide => Indole-3-acetate. (Indol-3-yl)acetamide + H2O <=> Indole-3-acetate + Ammonia (R03096, EC 3.5.1.4). Catalysed by amidase: NCGM1900_2170, NCGM1900_2064, amiE (NCGM1900_2909), NCGM1900_0793.
  L-Formylkynurenine => Formylanthranilate. L-Formylkynurenine + H2O <=> Formylanthranilate + L-Alanine (R03936, EC 3.7.1.3). Catalysed by kynureninase: NCGM1900_4401.
  Formylanthranilate => Anthranilate. Formylanthranilate + H2O <=> Formate + Anthranilate (R00988, EC 3.5.1.9). Catalysed by arylformamidase: kynB.
  L-Kynurenine => Anthranilate. L-Kynurenine + H2O <=> Anthranilate + L-Alanine (R00987, EC 3.7.1.3). Catalysed by kynureninase: NCGM1900_4401.
  3-Hydroxykynurenamine => 4,8-Dihydroxyquinoline. 3-Hydroxykynurenamine + Oxygen <=> 4,8-Dihydroxyquinoline + Ammonia + Hydrogen peroxide (R04907, EC 1.4.3.4). Catalysed by monoamine oxidase: NCGM1900_0429.
  2-Oxoadipate => Glutaryl-CoA. 2-Oxoadipate + CoA + NAD+ <=> Glutaryl-CoA + CO2 + NADH + H+ (R01933, EC 1.2.1.-). Catalysed by dihydrolipoyl dehydrogenase: lpdV (NCGM1900_4281), lpd3 (NCGM1900_5567), lpdG (NCGM1900_4988); 2-oxoglutarate dehydrogenase E2 component (dihydrolipoamide succinyltransferase): sucB (NCGM1900_4989).
  Glutaryl-CoA => Crotonoyl-CoA. Glutaryl-CoA + Electron-transferring flavoprotein <=> Crotonoyl-CoA + Reduced electron-transferring flavoprotein + CO2 (R02488, EC 1.3.8.6). Catalysed by glutaryl-CoA dehydrogenase: gcdH (NCGM1900_0456).
  Crotonoyl-CoA => (S)-3-Hydroxybutanoyl-CoA. (S)-3-Hydroxybutanoyl-CoA <=> Crotonoyl-CoA + H2O (R03026, EC 4.2.1.17). Catalysed by enoyl-CoA hydratase: NCGM1900_4945, fadB (NCGM1900_2687); 3-hydroxyacyl-CoA dehydrogenase / enoyl-CoA hydratase / 3-hydroxybutyryl-CoA epimerase: fadB (NCGM1900_4828); 3-hydroxyacyl-CoA dehydrogenase / enoyl-CoA hydratase / 3-hydroxybutyryl-CoA epimerase / enoyl-CoA isomerase: fadB (NCGM1900_3291).
  (S)-3-Hydroxybutanoyl-CoA => Acetoacetyl-CoA. (S)-3-Hydroxybutanoyl-CoA + NAD+ <=> Acetoacetyl-CoA + NADH + H+ (R01975, EC 1.1.1.35). Catalysed by 3-hydroxyacyl-CoA dehydrogenase / enoyl-CoA hydratase / 3-hydroxybutyryl-CoA epimerase: fadB; 3-hydroxyacyl-CoA dehydrogenase / enoyl-CoA hydratase / 3-hydroxybutyryl-CoA epimerase / enoyl-CoA isomerase: fadB.
  Acetoacetyl-CoA => Acetyl-CoA. 2 Acetyl-CoA <=> CoA + Acetoacetyl-CoA (R00238, EC 2.3.1.9). Catalysed by acetyl-CoA C-acetyltransferase: NCGM1900_1043, NCGM1900_3969, NCGM1900_4829, atoB (NCGM1900_4486), yfcY (NCGM1900_5521).
  5-Hydroxy-N-formylkynurenine => 5-Hydroxykynurenine. 5-Hydroxy-N-formylkynurenine + H2O <=> 5-Hydroxykynurenine + Formate (R04911, EC 3.5.1.9). Catalysed by arylformamidase: kynB.
  5-Hydroxykynurenamine => 4,6-Dihydroxyquinoline. 5-Hydroxykynurenamine + H2O + Oxygen <=> 4,6-Dihydroxyquinoline + Ammonia + Hydrogen peroxide + H2O (R04908, EC 1.4.3.4). Catalysed by monoamine oxidase: NCGM1900_0429.
  Serotonin => 5-Hydroxyindoleacetaldehyde. Serotonin + H2O + Oxygen <=> 5-Hydroxyindoleacetaldehyde + Ammonia + Hydrogen peroxide (R02908, EC 1.4.3.4). Catalysed by monoamine oxidase: NCGM1900_0429.
  5-Hydroxyindoleacetaldehyde => 5-Hydroxyindoleacetate. 5-Hydroxyindoleacetaldehyde + NAD+ + H2O <=> 5-Hydroxyindoleacetate + H+ + NADH (R04903, EC 1.2.1.3). Catalysed by aldehyde dehydrogenase (NAD+): pchA.
  Tryptamine => Indole-3-acetaldehyde. Tryptamine + H2O + Oxygen <=> Indole-3-acetaldehyde + Ammonia + Hydrogen peroxide (R02173, EC 1.4.3.4). Catalysed by monoamine oxidase: NCGM1900_0429.

Compounds on the reference map, across all species
Acetyl-CoA; L-Tryptophan; Anthranilate; 2-Oxoadipate; L-Kynurenine; Indolepyruvate; Acetoacetyl-CoA; Tryptamine; Indole; Glutaryl-CoA; 3-Hydroxyanthranilate; Indole-3-acetaldehyde; 5-Hydroxy-L-tryptophan; Serotonin; Crotonoyl-CoA; Indole-3-acetate; Indole-3-ethanol; N-Acetylserotonin; 7,8-Dihydroxykynurenate; (S)-3-Hydroxybutanoyl-CoA; 7,8-Dihydro-7,8-dihydroxykynurenate; 4-(2-Aminophenyl)-2,4-dioxobutanoate; Melatonin; 4-Hydroxy-2-quinolinecarboxylic acid; 2-Aminophenol; 2-Aminophenoxazin-3-one; N-Acetylisatin; 2-Aminomuconate; N-Acetylindoxyl; Xanthurenic acid; (Indol-3-yl)acetamide; L-Formylkynurenine; 2,3-Dihydroxyindole; Indole-3-acetaldehyde oxime; 3-Indoleacetonitrile; 3-Hydroxy-L-kynurenine; (Indol-3-yl)glycolaldehyde; gamma-Oxalocrotonate; 2-Formylaminobenzaldehyde; Quinolinate; 2-Aminomuconate semialdehyde; 2-Amino-3-carboxymuconate semialdehyde; 5-Hydroxyindoleacetaldehyde; 5-Hydroxyindoleacetate; 3-Hydroxykynurenamine; 4,8-Dihydroxyquinoline; 5-Hydroxykynurenamine; 4,6-Dihydroxyquinoline; Cinnavalininate; 5-(3'-Carboxy-3'-oxopropenyl)-4,6-dihydroxypicolinate; Formyl-N-acetyl-5-methoxykynurenamine; 6-Hydroxymelatonin; 3-Methylindolepyruvate; 4-(2-Amino-3-hydroxyphenyl)-2,4-dioxobutanoate; 5-Hydroxyindolepyruvate; Formyl-5-hydroxykynurenamine; 5-Hydroxy-N-formylkynurenine; 5-Hydroxykynurenine; 4-(2-Amino-5-hydroxyphenyl)-2,4-dioxobutanoate; Formylanthranilate; 5-(2'-Formylethyl)-4,6-dihydroxypicolinate; 5-(2'-Carboxyethyl)-4,6-dihydroxypicolinate; 5-(3'-Carboxy-3'-oxopropyl)-4,6-dihydroxypicolinate; Indoxyl; 5-Methoxytryptamine; 5-Methoxyindoleacetate; 6-Hydroxykynurenate; 8-Methoxykynurenate; 3-Methoxyanthranilate; 5-Hydroxyindoleacetylglycine; 3-Methyldioxyindole; 2-Formaminobenzoylacetate; Glucobrassicin; N-Methylserotonin; N-Methyltryptamine; Skatole; Picolinic acid; Indolylmethylthiohydroximate; Indolylmethyl-desulfoglucosinolate; S-(Indolylmethylthiohydroximoyl)-L-cysteine; N-Hydroxyl-tryptamine; (R)-(Indol-3-yl)lactate; 2-Oxoindole-3-acetate

Name of this pathway: Tryptophan metabolism - Pseudomonas aeruginosa NCGM 1900
KEGG pathway paeb00380
Class: Metabolism > Amino acid metabolism

Related pathways
  Glycolysis / Gluconeogenesis; Benzoate degradation; Phenylalanine, tyrosine and tryptophan biosynthesis; Aminobenzoate degradation; Nicotinate and nicotinamide metabolism
